metacyc_16_0_correct_with_REVERSE (sthiele/pyasp): Reactions with no subsystem (part 31 of 38)
Organism: an organism or community that the file does not name
8224 reactions.

reaction | equation | compartment | EC | gene rule | PMID
TARTRATE-DECARBOXYLASE-RXN_REVERSE | D-glycerate: C3H5O4 + CO2: CO2 -> H+: H + L-tartrate: C4H4O6 | CCO-CYTOSOL | - | - | -
_1.1.1.152-RXN_REVERSE: 1.1.1.152-RXN_REVERSE | 5-beta-androstane-3,17-dione: C19H28O2 + H+: H + NADH: C21H27N7O14P2 -> 3-alpha-hydroxy-5-beta-androstane-17-one: C19H30O2 + NAD+: C21H26N7O14P2 | CCO-CYTOSOL | - | - | -
CERAMIDE-CHOLINEPHOSPHOTRANSFERASE-RXN_REVERSE | H+: H + a sphingomyelin: + CMP: C9H12N3O8P -> CDP-choline: C14H25N4O11P2 + a ceramide: | CCO-CYTOSOL | - | - | -
_2.4.1.213-RXN_REVERSE: 2.4.1.213-RXN_REVERSE | ADP: C10H12N5O10P2 + H+: H + 2-(beta-D-glucosyl)-sn-glycerol-3-phosphate: C9H17O11P -> ADP-alpha-D-glucose: C16H23N5O15P2 + sn-glycerol-3-phosphate: C3H7O6P | CCO-CYTOSOL | - | - | -
RXN-12331_REVERSE | NAD(P)H: + 2 H+: H + beta-alanine: C3H7NO2 -> H2O: H2O + NAD(P)+: + 3-aminopropanal: C3H8NO | CCO-CYTOSOL | - | - | -
RXN-10461_REVERSE | 3-aminopropanal: C3H8NO + hydrogen peroxide: H2O2 + putrescine: C4H14N2 -> spermidine: C7H22N3 + H2O: H2O + oxygen: O2 | CCO-CYTOSOL | - | - | -
ACETYLSPERMIDINE-DEACETYLASE-RXN_REVERSE | spermidine: C7H22N3 + acetate: C2H3O2 -> H2O: H2O + N8-acetylspermidine: C9H23N3O | CCO-CYTOSOL | - | - | -
HYDROG-RXN_REVERSE | a reduced ferredoxin: + 2 H+: H -> an oxidized ferredoxin: + H2: H2 | CCO-CYTOSOL | - | - | -
_1.1.1.272-RXN_REVERSE: 1.1.1.272-RXN_REVERSE | NAD(P)H: + H+: H + 3-sulfopyruvate: C3H2O6S -> NAD(P)+: + (2R)-3-sulfolactate: C3H4O6S | CCO-CYTOSOL | - | - | -
KDUD-RXN_REVERSE | H+: H + NADH: C21H27N7O14P2 + 3-dehydro-2-deoxy-D-gluconate: C6H9O6 -> 2-deoxygluconate: C6H11O6 + NAD+: C21H26N7O14P2 | CCO-CYTOSOL | - | - | -
_26DICHDIOX-RXN_REVERSE: 26DICHDIOX-RXN_REVERSE | chloride: Cl + 2-chloromaleylacetate: C6H3O5Cl + 2 H+: H -> H2O: H2O + oxygen: O2 + 2,6-dichloro-p-hydroquinone: C6H3O2Cl2 | CCO-CYTOSOL | - | - | -
D-XYLULOSE-REDUCTASE-RXN_REVERSE | D-xylulose: C5H10O5 + H+: H + NADH: C21H27N7O14P2 -> D-xylitol: C5H12O5 + NAD+: C21H26N7O14P2 | CCO-CYTOSOL | - | - | -
_3.6.4.8-RXN_REVERSE: 3.6.4.8-RXN_REVERSE | phosphate: HO4P + ADP: C10H12N5O10P2 + H+: H -> H2O: H2O + ATP: C10H12N5O13P3 | CCO-CYTOSOL | - | - | -
TAGATOSE-KINASE-RXN_REVERSE | tagatose-6-phosphate: C6H11O9P + ADP: C10H12N5O10P2 + H+: H -> D-tagatose: C6H12O6 + ATP: C10H12N5O13P3 | CCO-CYTOSOL | - | - | -
RXN-10760_REVERSE | H+: H + ammonia: H3N + beta-alanine: C3H7NO2 -> H2O: H2O + beta-alanine amide: C3H9N2O | CCO-CYTOSOL | - | - | -
_1.1.1.145-RXN_REVERSE: 1.1.1.145-RXN_REVERSE | H+: H + a 3-oxo-delta5-steroid: + NADH: C21H27N7O14P2 -> a 3beta-hydroxy-delta5-steroid: + NAD+: C21H26N7O14P2 | CCO-CYTOSOL | - | - | -
STERYL-SULFATASE-RXN_REVERSE | sulfate: O4S + 3 H+: H + dehydroepiandrosterone: C19H28O2 -> H2O: H2O + 3-beta-hydroxyandrost-5-en-17-one 3-sulfate: C19H29O5S | CCO-CYTOSOL | - | - | -
TRYPTOPHAN-DEHYDROGENASE-RXN_REVERSE | NAD(P)H: + H+: H + indole-3-pyruvate: C11H8NO3 + ammonia: H3N -> L-tryptophan: C11H12N2O2 + H2O: H2O + NAD(P)+: | CCO-CYTOSOL | - | - | -
_3.4.11.17-RXN_REVERSE: 3.4.11.17-RXN_REVERSE | L-tryptophan: C11H12N2O2 + a peptide: -> a protein with N-terminal tryptophan: | CCO-CYTOSOL | - | - | -
BETA-DIKETONE-HYDROLASE-RXN_REVERSE | n-butanoate: C4H7O2 + H+: H + pentan-2-one: C5H10O -> H2O: H2O + nonane-4,6-dione: C9H16O2 | CCO-CYTOSOL | - | - | -
ALTRO-OXIDOREDUCT-RXN_REVERSE | D-tagaturonate: C6H9O7 + H+: H + NADH: C21H27N7O14P2 -> D-altronate: C6H11O7 + NAD+: C21H26N7O14P2 | CCO-CYTOSOL | - | - | -
GCVMULTI-RXN_REVERSE | 5,10-methylenetetrahydrofolate: C20H21N7O6 + H+: H + NADH: C21H27N7O14P2 + CO2: CO2 + ammonia: H3N -> glycine: C2H5NO2 + tetrahydrofolate: C19H21N7O6 + NAD+: C21H26N7O14P2 | CCO-CYTOSOL | - | - | -
D-ALANINE-HYDROXYMETHYLTRANSFERASE-RXN_REVERSE | tetrahydrofolate: C19H21N7O6 + 2-methylserine: C4H9NO3 -> H2O: H2O + D-alanine: C3H7NO2 + 5,10-methylenetetrahydrofolate: C20H21N7O6 | CCO-CYTOSOL | - | - | -
_11-CIS-RETINYL-PALMITATE-HYDROLASE-RXN_REVERSE: 11-CIS-RETINYL-PALMITATE-HYDROLASE-RXN_REVERSE | palmitate: C16H31O2 + 11-cis-retinol: C20H30O + H+: H -> H2O: H2O + 11-cis-retinyl palmitate: C36H60O2 | CCO-CYTOSOL | - | - | -
RXN-12112_REVERSE | NAD(P)H: + H+: H + 2 nitric oxide: NO -> H2O: H2O + nitrous oxide: N2O + NAD(P)+: | CCO-CYTOSOL | - | - | -
VIOMYCIN-KINASE-RXN_REVERSE | ADP: C10H12N5O10P2 + H+: H + O-phosphoviomycin: C25H45N13O13P -> viomycin: C25H46N13O10 + ATP: C10H12N5O13P3 | CCO-CYTOSOL | - | - | -
RXN-9778_REVERSE | phosphate: HO4P + H+: H + N-succinyl-L-citrulline: C10H15N3O6 -> N2-succinyl-L-ornithine: C9H15N2O5 + carbamoyl-phosphate: CH2NO5P | CCO-CYTOSOL | - | - | -
CARBPSYN-RXN_REVERSE | carbamoyl-phosphate: CH2NO5P + phosphate: HO4P + 2 ADP: C10H12N5O10P2 + 2 H+: H + L-glutamate: C5H8NO4 -> bicarbonate: CHO3 + H2O: H2O + L-glutamine: C5H10N2O3 + 2 ATP: C10H12N5O13P3 | CCO-CYTOSOL | - | - | -
RXN-12107_REVERSE | H+: H + 5-dehydro-D-gluconate: C6H9O7 + NADH: C21H27N7O14P2 -> L-idonate: C6H11O7 + NAD+: C21H26N7O14P2 | CCO-CYTOSOL | - | - | -
THIAMIN-TRIPHOSPHATASE-RXN_REVERSE | phosphate: HO4P + H+: H + thiamin diphosphate: C12H16N4O7P2S -> H2O: H2O + thiamin triphosphate: C12H16N4O10P3S | CCO-CYTOSOL | - | - | -
THIAMIN-DIPHOSPHATE-KINASE-RXN_REVERSE | ADP: C10H12N5O10P2 + thiamin triphosphate: C12H16N4O10P3S -> thiamin diphosphate: C12H16N4O7P2S + ATP: C10H12N5O13P3 | CCO-CYTOSOL | - | - | -
RXN-11047_REVERSE | diphosphate: HO7P2 + a demethylmenaquinol: + H+: H + CO2: CO2 -> 1,4-dihydroxy-2-naphthoate: C11H7O4 + an all-trans-polyisoprenyl diphosphate: | CCO-CYTOSOL | - | - | -
_1.1.1.52-RXN_REVERSE: 1.1.1.52-RXN_REVERSE | H+: H + NADH: C21H27N7O14P2 + 3-oxo-5-beta-cholanate: C24H37O3 -> lithocholate: C24H39O3 + NAD+: C21H26N7O14P2 | CCO-CYTOSOL | - | - | -
ALADEHYDCHLORO-RXN_REVERSE | chloride: Cl + S-carboxymethyl-D-cysteine: C5H8NO4S + H+: H -> 3-chloro-D-alanine: C3H6NO2Cl + thioglycolate: C2H3O2S | CCO-CYTOSOL | - | - | -
RXN-10030_REVERSE | ADP: C10H12N5O10P2 + H+: H + 4-O-phosphohygromycin: C20H39N3O16P -> hygromycin-B: C20H40N3O13 + ATP: C10H12N5O13P3 | CCO-CYTOSOL | - | - | -
RXN-12445_REVERSE | NAD(P)H: + riboflavin: C17H19N4O6 + 2 H+: H -> NAD(P)+: + reduced riboflavin: C17H22N4O6 | CCO-CYTOSOL | - | - | -
DIENELACHYDRO-RXN_REVERSE | 2-chloromaleylacetate: C6H3O5Cl + H+: H -> 2-chloro-trans-dienelactone: C6H2O4Cl + H2O: H2O | CCO-CYTOSOL | - | - | -
_5.2.1.10-RXN: 5.2.1.10-RXN | 2-chloro-trans-dienelactone: C6H2O4Cl -> 2-chloro-cis-dienelactone: C6H2O4Cl | CCO-CYTOSOL | - | - | -
ALKYLHALIDASE-RXN_REVERSE | chloride: Cl + Br-: Br + 2 H+: H + formaldehyde: CH2O -> H2O: H2O + bromochloromethane: CH2ClBr | CCO-CYTOSOL | - | - | -
RXN0-6549_REVERSE | Br-: Br + glutathione-S-acetate: C12H17N3O8S + H+: H -> bromoacetate: C2H2O2Br + glutathione: C10H16N3O6S | CCO-CYTOSOL | - | - | -
_1.5.4.1-RXN_REVERSE: 1.5.4.1-RXN_REVERSE | 6-pyruvoyl tetrahydropterin: C9H11N5O3 + 2 glutathione: C10H16N3O6S -> glutathione disulfide: C20H30N6O12S2 + a pyrimidodiazepine: | CCO-CYTOSOL | - | - | -
RXN0-6256_REVERSE | glutathione disulfide: C20H30N6O12S2 + 2 2-mercaptoethanol: C2H6OS -> 2-hydroxyethyldisulfide: C4H10O2S2 + 2 glutathione: C10H16N3O6S | CCO-CYTOSOL | - | - | -
RXN-12506_REVERSE | chlorohydroquinone: C6H5O2Cl + 2 glutathione: C10H16N3O6S -> chloride: Cl + hydroquinone: C6H6O2 + H+: H + glutathione disulfide: C20H30N6O12S2 | CCO-CYTOSOL | - | - | -
DICHCYCLO-RXN_REVERSE | chloride: Cl + 6-chlorohydroxyquinol: C6H5O3Cl -> H2O: H2O + 2,6-dichloro-p-hydroquinone: C6H3O2Cl2 | CCO-CYTOSOL | - | - | -
_4-CHLOROBENZOATE-DEHALOGENASE-RXN_REVERSE: 4-CHLOROBENZOATE-DEHALOGENASE-RXN_REVERSE | chloride: Cl + 4-hydroxybenzoate: C7H5O3 + H+: H -> H2O: H2O + 4-chlorobenzoate: C7H4O2Cl | CCO-CYTOSOL | - | - | -
LINB1-RXN_REVERSE | chloride: Cl + H+: H + 2,4,5-trichloro-2,5-cyclohexadiene-1-diol: C6H5OCl3 -> H2O: H2O + 1,3,4,6-tetrachloro-1,4-cyclohexadiene: C6H4Cl4 | CCO-CYTOSOL | - | - | -
_4.5.1.4-RXN_REVERSE: 4.5.1.4-RXN_REVERSE | chloride: Cl + 2 H+: H + 2-oxopent-4-enoate: C5H5O3 + ammonia: H3N -> H2O: H2O + L-2-amino-4-chloropent-4-enoate: C5H8NO2Cl | CCO-CYTOSOL | - | - | -
DDT-DEHYDROCHLORINASE-RXN_REVERSE | chloride: Cl + 1,1-dichloro-2,2-bis(4-chlorophenyl)ethylene: C14H8Cl4 + H+: H -> 1,1,1-trichloro-2,2-bis(4-chlorophenyl)ethane: C14H9Cl5 | CCO-CYTOSOL | - | - | -
RXN-8396_REVERSE | chloride: Cl + Cu:pyrimidine-2-thiocarboxylate, 6-carboxylate: C7H4NO3SClCu + trichloromethanethiol: CHSCl3 -> OH-: HO + trichloromethylthioester of Cu:pyrimidine-2,6-bis(thiocarboxylate): C8H4NO2S2Cl5Cu | CCO-CYTOSOL | - | - | -
RXN-8399 | thiophosgene: CSCl2 + OH-: HO -> carbonyl sulfide: COS + chloride: Cl + chloride: Cl + H+: H | CCO-CYTOSOL | - | - | -
TECH1REDHAL-RXN_REVERSE | chloride: Cl + 2,3,6-trichlorohydroquinone: C6H2O2Cl3 + glutathione disulfide: C20H30N6O12S2 -> tetrachlorohydroquinone: C6O2Cl4 + 2 glutathione: C10H16N3O6S | CCO-CYTOSOL | - | - | -
RXN-7919_REVERSE | a 2-hydroxy carboxylate: + glutathione: C10H16N3O6S -> H2O: H2O + S-(2-hydroxyacyl)glutathione: | CCO-CYTOSOL | - | - | -
_3-CHLORO-D-ALANINE-DEHYDROCHLORINASE-RXN_REVERSE: 3-CHLORO-D-ALANINE-DEHYDROCHLORINASE-RXN_REVERSE | chloride: Cl + pyruvate: C3H3O3 + 2 H+: H + ammonia: H3N -> 3-chloro-D-alanine: C3H6NO2Cl + H2O: H2O | CCO-CYTOSOL | - | - | -
LOMBRICINE-KINASE-RXN_REVERSE | N-phospholombricine: C6H14N4O9P2 + ADP: C10H12N5O10P2 + H+: H -> lombricine: C6H15N4O6P + ATP: C10H12N5O13P3 | CCO-CYTOSOL | - | - | -
RXN-12490_REVERSE | 3-oxodecanoyl-CoA: C31H48N7O18P3S + H+: H + NADH: C21H27N7O14P2 -> (S)-3-hydroxydecanoyl-CoA: C31H50N7O18P3S + NAD+: C21H26N7O14P2 | CCO-CYTOSOL | - | - | -
FMNREDUCT-RXN_REVERSE | NAD(P)H: + 2 H+: H + FMN: C17H18N4O9P -> FMNH2: C17H21N4O9P + NAD(P)+: | CCO-CYTOSOL | - | - | -
MEVALONATE-KINASE-RXN_REVERSE | ADP: C10H12N5O10P2 + H+: H + mevalonate-5-phosphate: C6H10O7P -> ATP: C10H12N5O13P3 + (R)-mevalonate: C6H11O4 | CCO-CYTOSOL | - | - | -
BADH-RXN_REVERSE | 2 H+: H + glycine betaine: C5H11NO2 + NADH: C21H27N7O14P2 -> H2O: H2O + betaine aldehyde: C5H12NO + NAD+: C21H26N7O14P2 | CCO-CYTOSOL | - | - | -
_1.7.1.12-RXN_REVERSE: 1.7.1.12-RXN_REVERSE | NAD(P)H: + H+: H + N-hydroxy-2-acetamidofluorene: C15H13NO2 -> H2O: H2O + NAD(P)+: + 2-acetamidofluorene: C15H13NO | CCO-CYTOSOL | - | - | -
GANGLIOSIDE-GALACTOSYLTRANSFERASE-RXN_REVERSE | a D-galactosyl-N-acetyl-D-galactosaminyl-(N-acetylneuraminyl)-D-galactosyl-D-glucosylceramide: + H+: H + UDP: C9H11N2O12P2 -> UDP-D-galactose: C15H22N2O17P2 + an N-acetyl-D-galactosaminyl-(N-acetylneuraminyl)-D-galactosyl-D-glucosylceramide: | CCO-CYTOSOL | - | - | -
_1.1.1.264-RXN_REVERSE: 1.1.1.264-RXN_REVERSE | NAD(P)H: + H+: H + 5-dehydro-D-gluconate: C6H9O7 -> NAD(P)+: + L-idonate: C6H11O7 | CCO-CYTOSOL | - | - | -
RXN-10662_REVERSE | palmitoleate: C16H29O2 + H+: H + coenzyme A: C21H32N7O16P3S -> H2O: H2O + palmitoleyl-CoA: C37H60N7O17P3S | CCO-CYTOSOL | - | - | -
ENTMULTI-RXN_REVERSE | 6 diphosphate: HO7P2 + 3 H+: H + 6 AMP: C10H12N5O7P + enterobactin: C30H27N3O15 -> 3 2,3-dihydroxybenzoate: C7H5O4 + 6 ATP: C10H12N5O13P3 + 3 L-serine: C3H7NO3 | CCO-CYTOSOL | - | - | -
RXN-10763_REVERSE | 2 H+: H + alpha-D-ribose-1-phosphate: C5H9O8P + AMP: C10H12N5O7P -> H2O: H2O + ADP-ribose: C15H21N5O14P2 | CCO-CYTOSOL | - | - | -
NADP+-NUCLEOSIDASE-RXN_REVERSE | nicotinamide: C6H6N2O + ADP-ribose: C15H21N5O14P2 -> H2O: H2O + NAD(P)+: | CCO-CYTOSOL | - | - | -
_3.2.1.143-RXN_REVERSE: 3.2.1.143-RXN_REVERSE | ADP-ribose: C15H21N5O14P2 + a poly(ADP-ribose): C30H40N10O27P4 -> H2O: H2O + a poly(ADP-ribose): C30H40N10O27P4 | CCO-CYTOSOL | - | - | -
_2.7.7.35-RXN_REVERSE: 2.7.7.35-RXN_REVERSE | ADP-ribose: C15H21N5O14P2 + phosphate: HO4P -> ADP: C10H12N5O10P2 + H+: H + D-ribose-5-phosphate: C5H9O8P | CCO-CYTOSOL | - | - | -
_2.7.11.20-RXN_REVERSE: 2.7.11.20-RXN_REVERSE | ADP: C10H12N5O10P2 + phosphorylated elongation-factor 2: -> elongation-factor 2: + ATP: C10H12N5O13P3 | CCO-CYTOSOL | - | - | -
RXN-7958_REVERSE | ADP: C10H12N5O10P2 + propionyl-P: C3H5O5P -> propionate: C3H5O2 + ATP: C10H12N5O13P3 | CCO-CYTOSOL | - | - | -
_2.7.12.2-RXN_REVERSE: 2.7.12.2-RXN_REVERSE | a phosphoprotein: + ADP: C10H12N5O10P2 -> a protein: + ATP: C10H12N5O13P3 | CCO-CYTOSOL | - | - | -
_2.7.11.10-RXN_REVERSE: 2.7.11.10-RXN_REVERSE | a phosphorylated IkappaB protein: + ADP: C10H12N5O10P2 -> an IkappaB protein: + ATP: C10H12N5O13P3 | CCO-CYTOSOL | - | - | -
_2.7.11.29-RXN_REVERSE: 2.7.11.29-RXN_REVERSE | ADP: C10H12N5O10P2 + [low-density-lipoprotein receptor]-O-phospho-L-serine: -> [low-density-lipoprotein receptor]-L-serine: + ATP: C10H12N5O13P3 | CCO-CYTOSOL | - | - | -
RXN-10066_REVERSE | phosphate: HO4P + phosphoribosyl-formamido-carboxamide: C10H13N4O9P + ADP: C10H12N5O10P2 -> formate: CHO2 + ATP: C10H12N5O13P3 + aminoimidazole carboxamide ribonucleotide: C9H13N4O8P | CCO-CYTOSOL | - | - | -
_5.99.1.3-RXN_REVERSE: 5.99.1.3-RXN_REVERSE | phosphate: HO4P + ADP: C10H12N5O10P2 + a negatively supercoiled DNA: -> a relaxed DNA: + ATP: C10H12N5O13P3 | CCO-CYTOSOL | - | - | -
_5.99.1.2-RXN: 5.99.1.2-RXN | a negatively supercoiled DNA: <-> a relaxed DNA: | CCO-CYTOSOL | - | - | -
_5.99.1.2-RXN_REVERSE: 5.99.1.2-RXN_REVERSE | a relaxed DNA: -> a negatively supercoiled DNA: | CCO-CYTOSOL | - | - | -
_6.3.2.25-RXN_REVERSE: 6.3.2.25-RXN_REVERSE | alpha-tubulin: + phosphate: HO4P + ADP: C10H12N5O10P2 -> detyrosinated alpha-tubulin: + L-tyrosine: C9H11NO3 + ATP: C10H12N5O13P3 | CCO-CYTOSOL | - | - | -
RXN66-55_REVERSE | phospho-MEK: + 2 ADP: C10H12N5O10P2 -> MAP kinase MEK: + 2 ATP: C10H12N5O13P3 | CCO-CYTOSOL | - | - | -
GMKALT-RXN_REVERSE | dGDP: C10H12N5O10P2 + ADP: C10H12N5O10P2 -> dGMP: C10H12N5O7P + ATP: C10H12N5O13P3 | CCO-CYTOSOL | - | - | -
RXN0-385_REVERSE | diphosphate: HO7P2 + dGMP: C10H12N5O7P + H+: H -> H2O: H2O + dGTP: C10H12N5O13P3 | CCO-CYTOSOL | - | - | -
_2.4.1.113-RXN_REVERSE: 2.4.1.113-RXN_REVERSE | ADP: C10H12N5O10P2 + alpha-D-glucosyl-protein: -> ADP-alpha-D-glucose: C16H23N5O15P2 + a protein: | CCO-CYTOSOL | - | - | -
PROPKIN-RXN_REVERSE | ADP: C10H12N5O10P2 + propionyl-P: C3H5O5P -> propionate: C3H5O2 + ATP: C10H12N5O13P3 | CCO-CYTOSOL | - | - | -
_2.7.11.11-RXN_REVERSE: 2.7.11.11-RXN_REVERSE | a phosphoprotein: + ADP: C10H12N5O10P2 -> a protein: + ATP: C10H12N5O13P3 | CCO-CYTOSOL | - | - | -
_2.7.11.2-RXN_REVERSE: 2.7.11.2-RXN_REVERSE | a phosphorylated pyruvate dehydrogenase: + ADP: C10H12N5O10P2 -> a pyruvate dehydrogenase: + ATP: C10H12N5O13P3 | CCO-CYTOSOL | - | - | -
_3.1.3.43-RXN_REVERSE: 3.1.3.43-RXN_REVERSE | phosphate: HO4P + a pyruvate dehydrogenase: -> a phosphorylated pyruvate dehydrogenase: + H2O: H2O | CCO-CYTOSOL | - | - | -
_2.7.12.1-RXN_REVERSE: 2.7.12.1-RXN_REVERSE | a phosphoprotein: + ADP: C10H12N5O10P2 -> a protein: + ATP: C10H12N5O13P3 | CCO-CYTOSOL | - | - | -
_6.3.2.29-RXN_REVERSE: 6.3.2.29-RXN_REVERSE | phosphate: HO4P + ADP: C10H12N5O10P2 + cyanophycin-L-aspartate: -> cyanophycin: + L-aspartate: C4H6NO4 + ATP: C10H12N5O13P3 | CCO-CYTOSOL | - | - | -
FARNESYL-DIPHOSPHATE-KINASE-RXN_REVERSE | ADP: C10H12N5O10P2 + farnesyl triphosphate: C15H25O10P3 -> (2E,6E)-farnesyl diphosphate: C15H25O7P2 + ATP: C10H12N5O13P3 | CCO-CYTOSOL | - | - | -
RXN-12003_REVERSE | ADP: C10H12N5O10P2 + a [protein]-N6-(3-O-phospho-D-ribulosyl)-L-lysine: -> a [protein]-N6-D-ribulosyl-L-lysine: + ATP: C10H12N5O13P3 | CCO-CYTOSOL | - | - | -
FORMATE--DIHYDROFOLATE-LIGASE-RXN_REVERSE | phosphate: HO4P + a 10-formyldihydrofolate: C20H19N7O7 + ADP: C10H12N5O10P2 -> formate: CHO2 + 7,8-dihydrofolate monoglutamate: C19H19N7O6 + ATP: C10H12N5O13P3 | CCO-CYTOSOL | - | - | -
THYMIDYLATESYN-RXN_REVERSE | 7,8-dihydrofolate monoglutamate: C19H19N7O6 + dTMP: C10H13N2O8P -> 5,10-methylenetetrahydrofolate: C20H21N7O6 + dUMP: C9H11N2O8P | CCO-CYTOSOL | - | - | -
_3.5.4.30-RXN_REVERSE: 3.5.4.30-RXN_REVERSE | diphosphate: HO7P2 + H+: H + dUMP: C9H11N2O8P + ammonia: H3N -> 2 H2O: H2O + dCTP: C9H12N3O13P3 | CCO-CYTOSOL | - | - | -
RXN-11832_REVERSE | CDP: C9H12N3O11P2 + ADP: C10H12N5O10P2 -> CMP: C9H12N3O8P + ATP: C10H12N5O13P3 | CCO-CYTOSOL | - | - | -
_2.4.99.11-RXN_REVERSE: 2.4.99.11-RXN_REVERSE | alpha-N-Acetylneuraminyl-2,6-beta-galactosyl-1,4-beta-D-glucosylceramide: + CMP: C9H12N3O8P -> CMP-N-acetylneuraminate: C20H29N4O16P + a beta-D-galactosyl-(1-4)-beta-D-glucosyl-(1--1)-ceramide: | CCO-CYTOSOL | - | - | -
_2.4.99.2-RXN_REVERSE: 2.4.99.2-RXN_REVERSE | CMP: C9H12N3O8P + N-acetylneuraminyl-D-galactosyl-N-acetyl-D-galactosaminyl-(N-acetylneuraminyl)-D-galactosyl-D-glucosylceramide: -> CMP-N-acetylneuraminate: C20H29N4O16P + a D-galactosyl-N-acetyl-D-galactosaminyl-(N-acetylneuraminyl)-D-galactosyl-D-glucosylceramide: | CCO-CYTOSOL | - | - | -
_2.4.99.5-RXN_REVERSE: 2.4.99.5-RXN_REVERSE | a 1,2-diacyl-3-[3-(alpha-D-N-acetylneuraminyl)-beta-D-galactosyl]-sn-glycerol: + CMP: C9H12N3O8P -> a monogalactosyldiacylglycerol: + CMP-N-acetylneuraminate: C20H29N4O16P | CCO-CYTOSOL | - | - | -
CDPDIGLYPYPHOSPHA-RXN_REVERSE | 2 H+: H + a 1,2-diacyl-sn-glycerol-3-phosphate: + CMP: C9H12N3O8P -> H2O: H2O + a CDP-diacylglycerol: | CCO-CYTOSOL | - | - | -
_2.4.99.3-RXN_REVERSE: 2.4.99.3-RXN_REVERSE | glycano-(2,6-alpha-N-acetylneuraminyl)-(N-acetyl-D-galactosaminyl)-glycoprotein: + CMP: C9H12N3O8P -> glycano-1,3-(N-acetyl-alpha-D-galactosaminyl)-glycoprotein: + CMP-N-acetylneuraminate: C20H29N4O16P | CCO-CYTOSOL | - | - | -
RXN0-5128_REVERSE | CMP: C9H12N3O8P + KDOIII-lipopolysaccharide: -> CMP-3-deoxy-D-manno-octulosonate: C17H24N3O15P + a lipopolysaccharide: C205H362N3O117P5 | CCO-CYTOSOL | - | - | -
_3.1.4.40-RXN_REVERSE: 3.1.4.40-RXN_REVERSE | 2 H+: H + an N-acylneuraminate: + CMP: C9H12N3O8P -> H2O: H2O + a CMP-N-acylneuraminate: | CCO-CYTOSOL | - | - | -
_5-FORMYL-THF-CYCLO-LIGASE-RXN_REVERSE: 5-FORMYL-THF-CYCLO-LIGASE-RXN_REVERSE | phosphate: HO4P + 5,10-methenyltetrahydrofolate: C20H20N7O6 + ADP: C10H12N5O10P2 -> 5-formyl-tetrahydrofolate: C20H21N7O7 + ATP: C10H12N5O13P3 | CCO-CYTOSOL | - | - | -
PHOSICITDEHASE-RXN_REVERSE | a phosphorylated isocitrate dehydrogenase: + ADP: C10H12N5O10P2 -> an isocitrate dehydrogenase: + ATP: C10H12N5O13P3 | CCO-CYTOSOL | - | - | -
_2.7.11.12-RXN_REVERSE: 2.7.11.12-RXN_REVERSE | a phosphoprotein: + ADP: C10H12N5O10P2 -> a protein: + ATP: C10H12N5O13P3 | CCO-CYTOSOL | - | - | -
BUTYRATE-KINASE-RXN_REVERSE | ADP: C10H12N5O10P2 + butanoyl phosphate: C4H7O5P -> n-butanoate: C4H7O2 + ATP: C10H12N5O13P3 | CCO-CYTOSOL | - | - | -
_2.8.3.9-RXN_REVERSE: 2.8.3.9-RXN_REVERSE | acetoacetyl-CoA: C25H36N7O18P3S + n-butanoate: C4H7O2 -> butanoyl-CoA: C25H38N7O17P3S + acetoacetate: C4H5O3 | CCO-CYTOSOL | - | - | -
R125-RXN_REVERSE | L-3-aminobutyryl-CoA: C25H40N8O17P3S + acetoacetate: C4H5O3 -> (S)-5-amino-3-oxohexanoate: C6H11NO3 + acetyl-CoA: C23H34N7O17P3S | CCO-CYTOSOL | - | - | -
HYDROXYACID-OXOACID-TRANSHYDROGENASE-RXN_REVERSE | (R)-2-hydroxyglutarate: C5H6O5 + acetoacetate: C4H5O3 -> (S)-3-hydroxybutanoate: C4H7O3 + 2-oxoglutarate: C5H4O5 | CCO-CYTOSOL | - | - | -
_3-HYDROXYBUTYRATE-DEHYDROGENASE-RXN_REVERSE: 3-HYDROXYBUTYRATE-DEHYDROGENASE-RXN_REVERSE | H+: H + acetoacetate: C4H5O3 + NADH: C21H27N7O14P2 -> (R)-3-hydroxybutanoate: C4H7O3 + NAD+: C21H26N7O14P2 | CCO-CYTOSOL | - | - | -
HYDROXYBUTYRATE-DIMER-HYDROLASE-RXN_REVERSE | H+: H + 2 (R)-3-hydroxybutanoate: C4H7O3 -> H2O: H2O + (R)-3-((R)-3-hydroxybutanoyloxy)-butanoate: C8H13O5 | CCO-CYTOSOL | - | - | -
RXN-10043_REVERSE | n-butanoate: C4H7O2 + homoserine lactone: C4H8NO2 -> H2O: H2O + PAI-2: C8H13NO3 | CCO-CYTOSOL | - | - | -
RNA-POLYMERASE-SUBUNIT-KINASE-RXN_REVERSE | phospho-[DNA-directed RNA-polymerase]: + ADP: C10H12N5O10P2 -> [a DNA-directed RNA-polymerase]: + ATP: C10H12N5O13P3 | CCO-CYTOSOL | - | - | -
GUANYL-KIN-RXN_REVERSE | ADP: C10H12N5O10P2 + GDP: C10H12N5O11P2 -> GMP: C10H12N5O8P + ATP: C10H12N5O13P3 | CCO-CYTOSOL | - | - | -
GMP-SYN-GLUT-RXN_REVERSE | diphosphate: HO7P2 + 2 H+: H + GMP: C10H12N5O8P + AMP: C10H12N5O7P + L-glutamate: C5H8NO4 -> H2O: H2O + XMP: C10H11N4O9P + L-glutamine: C5H10N2O3 + ATP: C10H12N5O13P3 | CCO-CYTOSOL | - | - | -
RXN0-5108_REVERSE | alpha-D-mannose 1-phosphate: C6H11O9P + 2 H+: H + GMP: C10H12N5O8P -> H2O: H2O + GDP-alpha-D-mannose: C16H23N5O16P2 | CCO-CYTOSOL | - | - | -
COBALAMINSYN-RXN_REVERSE | H+: H + GMP: C10H12N5O8P + coenzyme B12: C72H100N18O17PCo -> adenosylcobinamide-GDP: C68H95N21O21P2Co + alpha-ribazole: C14H18N2O4 | CCO-CYTOSOL | - | - | -
COBINPGUANYLYLTRANS-RXN_REVERSE | diphosphate: HO7P2 + adenosylcobinamide-GDP: C68H95N21O21P2Co -> GTP: C10H12N5O14P3 + adenosyl-cobinamide phosphate: C58H83N16O14PCo + H+: H | CCO-CYTOSOL | - | - | -
COBINAMIDEKIN-RXN_REVERSE | adenosyl-cobinamide phosphate: C58H83N16O14PCo + ADP: C10H12N5O10P2 + H+: H -> adenosylcobinamide: C58H84N16O11Co + ATP: C10H12N5O13P3 | CCO-CYTOSOL | - | - | -
DIFFERIC-TRANSFERRIN-REDUCTASE-RXN_REVERSE | an oxidized transferrin: + H+: H + NADH: C21H27N7O14P2 -> a reduced transferrin: + NAD+: C21H26N7O14P2 | CCO-CYTOSOL | - | - | -
L-ARABINOSE-1-DEHYDROGENASE-RXN_REVERSE | H+: H + L-arabinono-1,4-lactone: C5H8O5 + NADH: C21H27N7O14P2 -> L-arabinose: C5H10O5 + NAD+: C21H26N7O14P2 | CCO-CYTOSOL | - | - | -
ADENOSINETRIPHOSPHATASE-RXN_REVERSE | phosphate: HO4P + ADP: C10H12N5O10P2 + H+: H -> H2O: H2O + ATP: C10H12N5O13P3 | CCO-CYTOSOL | - | - | -
PHOSPHONOACETALDEHYDE-HYDROLASE-RXN_REVERSE | acetaldehyde: C2H4O + phosphate: HO4P + H+: H -> H2O: H2O + phosphonoacetaldehyde: C2H4O4P | CCO-CYTOSOL | - | - | -
_3.6.3.52-RXN_REVERSE: 3.6.3.52-RXN_REVERSE | phosphate: HO4P + ADP: C10H12N5O10P2 + H+: H -> H2O: H2O + ATP: C10H12N5O13P3 | CCO-CYTOSOL | - | - | -
MANNPDEHYDROG-RXN_REVERSE | D-fructose-6-phosphate: C6H11O9P + H+: H + NADH: C21H27N7O14P2 -> mannitol-1-phosphate: C6H13O9P + NAD+: C21H26N7O14P2 | CCO-CYTOSOL | - | - | -
RXN-10430_REVERSE | diphosphate: HO7P2 + indole-3-acetyl-isoleucine: C16H19N2O3 + H+: H + AMP: C10H12N5O7P -> indole-3-acetate: C10H8NO2 + L-isoleucine: C6H13NO2 + ATP: C10H12N5O13P3 | CCO-CYTOSOL | - | - | -
CARBOXY-CISCIS-MUCONATE-CYCLASE-RXN_REVERSE | H+: H + 3-carboxy-cis,cis-muconate: C7H3O6 -> 3-carboxy-2,5-dihydro-5-oxofuran-2-acetate: C7H4O6 | CCO-CYTOSOL | - | - | -
PALMITOYL-COA-HYDROLASE-RXN_REVERSE | palmitate: C16H31O2 + H+: H + coenzyme A: C21H32N7O16P3S -> H2O: H2O + palmitoyl-CoA: C37H62N7O17P3S | CCO-CYTOSOL | - | - | -
_3.1.4.48-RXN_REVERSE: 3.1.4.48-RXN_REVERSE | H+: H + beta-D-glucose: C6H12O6 + a dolichyl phosphate: C80H131O4P -> H2O: H2O + a dolichyl beta-D-glucosyl phosphate: C86H142O9P | CCO-CYTOSOL | - | - | -
RXN-10788_REVERSE | quercetin 4+-O-glucoside: C21H19O12 + H+: H + UDP: C9H11N2O12P2 -> quercetin: C15H9O7 + UDP-D-glucose: C15H22N2O17P2 | CCO-CYTOSOL | - | - | -
RXN-9925_REVERSE | 2 H+: H + D-ribose-5-phosphate: C5H9O8P + AMP: C10H12N5O7P -> H2O: H2O + ADP-ribose: C15H21N5O14P2 | CCO-CYTOSOL | - | - | -
ADP-RIBOSYLARGININE-HYDROLASE-RXN_REVERSE | a [protein]-L-arginine: + ADP-ribose: C15H21N5O14P2 -> H2O: H2O + a protein-Nomega-(ADP-D-ribosyl)-L-arginine: | CCO-CYTOSOL | - | - | -
NADNUCLEOSID-RXN_REVERSE | nicotinamide: C6H6N2O + ADP-ribose: C15H21N5O14P2 + H+: H -> H2O: H2O + NAD+: C21H26N7O14P2 | CCO-CYTOSOL | - | - | -
RXN-10948_REVERSE | ADP: C10H12N5O10P2 + H+: H + D-myo-inositol (1,4,5)-trisphosphate: C6H9O15P3 -> D-myo-inositol (4,5)-bisphosphate: C6H10O12P2 + ATP: C10H12N5O13P3 | CCO-CYTOSOL | - | - | -
GLYOXYLATE-OXIDASE-RXN_REVERSE | oxalate: C2O4 + H+: H + hydrogen peroxide: H2O2 -> H2O: H2O + oxygen: O2 + glyoxylate: C2HO3 | CCO-CYTOSOL | - | - | -
MACROLIDE-2-KINASE-RXN_REVERSE | oleandomycin 2+-O-phosphate: C35H61NO15P + ADP: C10H12N5O10P2 + H+: H -> oleandomycin: C35H62NO12 + ATP: C10H12N5O13P3 | CCO-CYTOSOL | - | - | -
DECYLCITRATE-SYNTHASE-RXN_REVERSE | H+: H + coenzyme A: C21H32N7O16P3S + (2S,3S)-2-hydroxytridecane-1,2,3-tricarboxylate: C16H25O7 -> H2O: H2O + oxaloacetate: C4H2O5 + lauroyl-CoA: C33H54N7O17P3S | CCO-CYTOSOL | - | - | -
_2.1.3.1-RXN_REVERSE: 2.1.3.1-RXN_REVERSE | propanoyl-CoA: C24H36N7O17P3S + oxaloacetate: C4H2O5 -> (S)-methylmalonyl-CoA: C25H35N7O19P3S + pyruvate: C3H3O3 | CCO-CYTOSOL | - | - | -
METHYLMALONYL-COA-EPIM-RXN_REVERSE | (S)-methylmalonyl-CoA: C25H35N7O19P3S -> (R)-methylmalonyl-CoA: C25H35N7O19P3S | CCO-CYTOSOL | - | - | -
PYRUVFORMLY-RXN_REVERSE | pyruvate: C3H3O3 + coenzyme A: C21H32N7O16P3S -> formate: CHO2 + acetyl-CoA: C23H34N7O17P3S | CCO-CYTOSOL | - | - | -
RXN-8672_REVERSE | pyruvate: C3H3O3 + H+: H + hydrogen peroxide: H2O2 + ammonia: H3N -> H2O: H2O + oxygen: O2 + D-alanine: C3H7NO2 | CCO-CYTOSOL | - | - | -
RXN-8071_REVERSE | pyruvate: C3H3O3 + indolylmethylthiohydroximate: C10H9N2OS + 2 H+: H + ammonia: H3N -> H2O: H2O + S-(indolylmethylthiohydroximoyl)-L-cysteine: C13H15N3O3S | CCO-CYTOSOL | - | - | -
_1.1.1.39-RXN_REVERSE: 1.1.1.39-RXN_REVERSE | pyruvate: C3H3O3 + CO2: CO2 + NADH: C21H27N7O14P2 -> (S)-malate: C4H4O5 + NAD+: C21H26N7O14P2 | CCO-CYTOSOL | - | - | -
_4.1.1.78-RXN_REVERSE: 4.1.1.78-RXN_REVERSE | pyruvate: C3H3O3 + CO2: CO2 -> H2O: H2O + H+: H + acetylenedicarboxylate: C4O4 | CCO-CYTOSOL | - | - | -
ZEATIN-O-BETA-D-XYLOSYLTRANSFERASE-RXN_REVERSE | H+: H + O-beta-D-xylosylzeatin: C15H21N5O5 + UDP: C9H11N2O12P2 -> UDP-alpha-D-xylose: C14H20N2O16P2 + trans-zeatin: C10H13N5O | CCO-CYTOSOL | - | - | -
RXN-4318_REVERSE | trans-zeatin: C10H13N5O + D-ribose: C5H10O5 -> H2O: H2O + trans-zeatin riboside: C15H21N5O5 | CCO-CYTOSOL | - | - | -
_2.4.2.35-RXN: 2.4.2.35-RXN | a flavonol 3-O-glycoside: + UDP-alpha-D-xylose: C14H20N2O16P2 <-> a flavonol 3-[beta-D-xylosyl-(1-2)-beta-D-glycoside]: + UDP: C9H11N2O12P2 | CCO-CYTOSOL | - | - | -
_2.4.2.35-RXN_REVERSE: 2.4.2.35-RXN_REVERSE | a flavonol 3-[beta-D-xylosyl-(1-2)-beta-D-glycoside]: + UDP: C9H11N2O12P2 -> UDP-alpha-D-xylose: C14H20N2O16P2 + a flavonol 3-O-glycoside: | CCO-CYTOSOL | - | - | -
_2.7.7.11-RXN_REVERSE: 2.7.7.11-RXN_REVERSE | diphosphate: HO7P2 + UDP-alpha-D-xylose: C14H20N2O16P2 -> H+: H + alpha-D-xylose 1-phosphate: C5H9O8P + UTP: C9H11N2O15P3 | CCO-CYTOSOL | - | - | -
S-2-HYDROXY-ACID-OXIDASE-RXN_REVERSE | H+: H + a 2-oxo carboxylate: + hydrogen peroxide: H2O2 -> oxygen: O2 + an (S)-2-hydroxyacid: | CCO-CYTOSOL | - | - | -
_3.8.1.11-RXN_REVERSE: 3.8.1.11-RXN_REVERSE | an (S)-2-hydroxyacid: + a halide: -> an (S)-2-haloacid: + H2O: H2O | CCO-CYTOSOL | - | - | -
RXN-6264_REVERSE | an (S)-2-hydroxyacid: + a halide: -> H2O: H2O + an (R)-2-haloacid: | CCO-CYTOSOL | - | - | -
_3.8.1.9-RXN_REVERSE: 3.8.1.9-RXN_REVERSE | an (S)-2-hydroxyacid: + a halide: -> H2O: H2O + an (R)-2-haloacid: | CCO-CYTOSOL | - | - | -
_1.5.1.34-RXN_REVERSE: 1.5.1.34-RXN_REVERSE | 6,7-dihydropteridine: C6H6N4 + NAD(P)H: + H+: H -> NAD(P)+: + 5,6,7,8-tetrahydropteridine: C6H8N4 | CCO-CYTOSOL | - | - | -
ATPSYN-RXN[CCO-CYTOSOL]-ATP/WATER/PROTON//Pi/ADP/PROTON.45._REVERSE | phosphate: HO4P + 4 H+: H + ADP: C10H12N5O10P2 -> H2O: H2O + 3 H+: H + ATP: C10H12N5O13P3 | CCO-CYTOSOL | - | - | -
BETA-ALANYL-COA-AMMONIA-LYASE-RXN_REVERSE | acrylyl-CoA: C24H34N7O17P3S + H+: H + ammonia: H3N -> beta-alanyl-CoA: C24H38N8O17P3S | CCO-CYTOSOL | - | - | -
_2-OXOALDEHYDE-DEHYDROGENASE-NAD+-RXN_REVERSE: 2-OXOALDEHYDE-DEHYDROGENASE-NAD+-RXN_REVERSE | H+: H + NADH: C21H27N7O14P2 + a 2-oxo carboxylate: -> H2O: H2O + 2-oxoaldehyde: + NAD+: C21H26N7O14P2 | CCO-CYTOSOL | - | - | -
GALACTOSIDE-3-FUCOSYLTRANSFERASE-RXN_REVERSE | 1,4-beta-D-galactosyl-(alpha-1,3-L-fucosyl)-N-acetyl-D-glucosaminyl-[glycoprotein]: + GDP: C10H12N5O11P2 + H+: H -> GDP-L-fucose: C16H23N5O15P2 + beta-D-galactosyl-1,4-N-acetyl-beta-D-glucosaminyl-[glycoprotein]: | CCO-CYTOSOL | - | - | -
RXN-11471_REVERSE | 3-dehydrocholate: C24H37O5 + H+: H + NADH: C21H27N7O14P2 -> cholate: C24H39O5 + NAD+: C21H26N7O14P2 | CCO-CYTOSOL | - | - | -
RR-BUTANEDIOL-DEHYDROGENASE-RXN_REVERSE | H+: H + (R)-acetoin: C4H8O2 + NADH: C21H27N7O14P2 -> (R,R)-2,3-butanediol: C4H10O2 + NAD+: C21H26N7O14P2 | CCO-CYTOSOL | - | - | -
RXN-12507_REVERSE | H+: H + 3-oxo-myristoyl-CoA: C35H56N7O18P3S + NADH: C21H27N7O14P2 -> (S)-3-hydroxytetradecanoyl-CoA: C35H58N7O18P3S + NAD+: C21H26N7O14P2 | CCO-CYTOSOL | - | - | -
KANAMYCIN-KINASE-RXN_REVERSE | a kanamycin-3-phosphate: + H+: H + ADP: C10H12N5O10P2 -> a kanamycin: + ATP: C10H12N5O13P3 | CCO-CYTOSOL | - | - | -
RXN-10118_REVERSE | 2 H+: H + 2-fluoromuconate: C6H3O4F -> oxygen: O2 + 3-fluorocatechol: C6H5O2F | CCO-CYTOSOL | - | - | -
PRPPSYN-RXN_REVERSE | 5-phospho-alpha-D-ribose 1-diphosphate: C5H8O14P3 + H+: H + AMP: C10H12N5O7P -> D-ribose-5-phosphate: C5H9O8P + ATP: C10H12N5O13P3 | CCO-CYTOSOL | - | - | -
INOSINATE-NUCLEOSIDASE-RXN_REVERSE | hypoxanthine: C5H4N4O + D-ribose-5-phosphate: C5H9O8P -> H2O: H2O + IMP: C10H11N4O8P | CCO-CYTOSOL | - | - | -
_2.4.1.86-RXN_REVERSE: 2.4.1.86-RXN_REVERSE | 1,3-beta-D-galactosyl-N-acetyl-D-glucosaminyl-1,3-beta-D-galactosyl-1,4-D-glucosylceramide: + H+: H + UDP: C9H11N2O12P2 -> N-acetyl-D-glucosaminyl-1,3-beta-D-galactosyl-1,4-beta-D-glucosylceramide: + UDP-D-galactose: C15H22N2O17P2 | CCO-CYTOSOL | - | - | -
RXN-10433_REVERSE | diphosphate: HO7P2 + H+: H + AMP: C10H12N5O7P + indole-3-acetyl-tryptophan: C21H18N3O3 -> L-tryptophan: C11H12N2O2 + indole-3-acetate: C10H8NO2 + ATP: C10H12N5O13P3 | CCO-CYTOSOL | - | - | -
TETRAHYDROXYPTERIDINE-CYCLOISOMERASE-RXN_REVERSE | xanthine-8-carboxylate: C6H3N4O4 + H+: H -> tetrahydroxypteridine: C6H4N4O4 | CCO-CYTOSOL | - | - | -
RXN-11706_REVERSE | NAD(P)H: + H+: H + a long-chain acyl-[acyl-carrier protein]: -> a holo-[acp]: + NAD(P)+: + a long-chain aldehyde: | CCO-CYTOSOL | - | - | -
_6.3.2.28-RXN_REVERSE: 6.3.2.28-RXN_REVERSE | a L-aminoacyl-L-amino acid: + phosphate: HO4P + H+: H + ADP: C10H12N5O10P2 -> an L-amino acid: + ATP: C10H12N5O13P3 | CCO-CYTOSOL | - | - | -
XANTHOMMATIN-REDUCTASE-RXN_REVERSE | xanthommatin: C20H11N3O8 + H+: H + NADH: C21H27N7O14P2 -> 5,12-dihydroxanthommatin: C20H13N3O8 + NAD+: C21H26N7O14P2 | CCO-CYTOSOL | - | - | -
ADP--THYMIDINE-KINASE-RXN_REVERSE | H+: H + AMP: C10H12N5O7P + dTMP: C10H13N2O8P -> ADP: C10H12N5O10P2 + thymidine: C10H14N2O5 | CCO-CYTOSOL | - | - | -
RXN66-54_REVERSE | 2 ADP: C10H12N5O10P2 + phospho-ERK: -> ERK: + 2 ATP: C10H12N5O13P3 | CCO-CYTOSOL | - | - | -
_2.7.11.7-RXN_REVERSE: 2.7.11.7-RXN_REVERSE | a myosin-heavy chain-phosphate: + ADP: C10H12N5O10P2 -> a myosin heavy chain: + ATP: C10H12N5O13P3 | CCO-CYTOSOL | - | - | -
_2.7.11.21-RXN_REVERSE: 2.7.11.21-RXN_REVERSE | a phosphoprotein: + ADP: C10H12N5O10P2 -> a protein: + ATP: C10H12N5O13P3 | CCO-CYTOSOL | - | - | -
_6.3.4.8-RXN_REVERSE: 6.3.4.8-RXN_REVERSE | diphosphate: HO7P2 + phosphate: HO4P + ADP: C10H12N5O10P2 + 1-(5-phosphoribosyl)imidazole-4-acetate: C10H12N2O9P -> 5-phospho-alpha-D-ribose 1-diphosphate: C5H8O14P3 + 4-imidazoleacetate: C5H5N2O2 + ATP: C10H12N5O13P3 | CCO-CYTOSOL | - | - | -
GUANPRIBOSYLTRAN-RXN_REVERSE | 5-phospho-alpha-D-ribose 1-diphosphate: C5H8O14P3 + guanine: C5H5N5O -> diphosphate: HO7P2 + GMP: C10H12N5O8P | CCO-CYTOSOL | - | - | -
PANTEPADENYLYLTRAN-RXN_REVERSE | diphosphate: HO7P2 + dephospho-CoA: C21H33N7O13P2S -> H+: H + 4+-phosphopantetheine: C11H21N2O7PS + ATP: C10H12N5O13P3 | CCO-CYTOSOL | - | - | -
PANTETHEINE-KINASE-RXN_REVERSE | ADP: C10H12N5O10P2 + H+: H + 4+-phosphopantetheine: C11H21N2O7PS -> pantetheine: C11H22N2O4S + ATP: C10H12N5O13P3 | CCO-CYTOSOL | - | - | -
AMMONIA-KINASE-RXN_REVERSE | phosphoramidate: H2NO3P + ADP: C10H12N5O10P2 + H+: H -> ATP: C10H12N5O13P3 + ammonia: H3N | CCO-CYTOSOL | - | - | -
OMEGA-AMIDASE-RXN_REVERSE | a dicarboxylate: + ammonia: H3N -> H2O: H2O + a monoamide of a dicarboxylate: | CCO-CYTOSOL | - | - | -
ADP-DEAMINASE-RXN_REVERSE | IDP: C10H11N4O11P2 + ammonia: H3N -> H2O: H2O + ADP: C10H12N5O10P2 | CCO-CYTOSOL | - | - | -
RXN-11831_REVERSE | ADP: C10H12N5O10P2 + dCDP: C9H12N3O10P2 -> dCMP: C9H12N3O7P + ATP: C10H12N5O13P3 | CCO-CYTOSOL | - | - | -
STREPTOMYCIN-3-KINASE-RXN_REVERSE | ADP: C10H12N5O10P2 + H+: H + streptomycin 3++-phosphate: C21H41N7O15P -> streptomycin: C21H42N7O12 + ATP: C10H12N5O13P3 | CCO-CYTOSOL | - | - | -
RXN-7957_REVERSE | acetylphosphate: C2H3O5P + ADP: C10H12N5O10P2 -> acetate: C2H3O2 + ATP: C10H12N5O13P3 | CCO-CYTOSOL | - | - | -
_3.1.1.47-RXN_REVERSE: 3.1.1.47-RXN_REVERSE | acetate: C2H3O2 + H+: H + a 1-alkyl-sn-glycero-3-phosphocholine: -> H2O: H2O + a 1-alkyl-2-acetyl-sn-glycero-3-phosphocholine: | CCO-CYTOSOL | - | - | -
_2.3.1.67-RXN_REVERSE: 2.3.1.67-RXN_REVERSE | coenzyme A: C21H32N7O16P3S + a 1-alkyl-2-acetyl-sn-glycero-3-phosphocholine: -> a 1-alkyl-sn-glycero-3-phosphocholine: + acetyl-CoA: C23H34N7O17P3S | CCO-CYTOSOL | - | - | -
_2.3.1.149-RXN_REVERSE: 2.3.1.149-RXN_REVERSE | 1-alkyl-2-acetyl-sn-glycero-3-phospholipid: + a 1-alkyl-sn-glycero-3-phosphocholine: -> a 1-organyl-2-lyso-sn-glycero-3-phospholipid: + a 1-alkyl-2-acetyl-sn-glycero-3-phosphocholine: | CCO-CYTOSOL | - | - | -
_3.5.1.80-RXN_REVERSE: 3.5.1.80-RXN_REVERSE | acetate: C2H3O2 + D-galactosamine-6-phosphate: C6H13NO8P -> H2O: H2O + N-acetyl-D-galactosamine-6-phosphate: C8H14NO9P | CCO-CYTOSOL | - | - | -
VALGLU-RXN_REVERSE | acetate: C2H3O2 + glutarate semialdehyde: C5H7O3 + L-glutamate: C5H8NO4 -> H2O: H2O + 5-acetamidovalerate: C7H12NO3 + 2-oxoglutarate: C5H4O5 | CCO-CYTOSOL | - | - | -
RXN0-5414_REVERSE | acetate: C2H3O2 + partially N-deacetylated poly-beta-1,6-N-acetyl-D-glucosamine: + H+: H -> poly-beta-1,6-N-acetyl-D-glucosamine: + H2O: H2O | CCO-CYTOSOL | - | - | -
ASCORBATE-PHOSPHORYLATION-IV-RXN_REVERSE | 2-phospho-L-ascorbate: C6H6O9P + acetate: C2H3O2 + H+: H -> acetylphosphate: C2H3O5P + L-ascorbate: C6H7O6 | CCO-CYTOSOL | - | - | -
ACETATE-KINASE-PYROPHOSPHATE-RXN_REVERSE | acetylphosphate: C2H3O5P + phosphate: HO4P -> diphosphate: HO7P2 + acetate: C2H3O2 | CCO-CYTOSOL | - | - | -
_3.1.1.56-RXN_REVERSE: 3.1.1.56-RXN_REVERSE | acetate: C2H3O2 + H+: H + 4-methylumbelliferone: C10H8O3 -> H2O: H2O + 4-methylumbelliferyl acetate: C12H10O4 | CCO-CYTOSOL | - | - | -
R8-RXN_REVERSE | acetate: C2H3O2 + 3-hydroxy-5- oxohexanoyl-CoA: C27H40N7O19P3S -> 3-hydroxy-5-oxohexanoate: C6H9O4 + acetyl-CoA: C23H34N7O17P3S | CCO-CYTOSOL | - | - | -
ACETYLORNDEACET-RXN_REVERSE | acetate: C2H3O2 + L-ornithine: C5H13N2O2 -> H2O: H2O + N-acetyl-L-ornithine: C7H14N2O3 | CCO-CYTOSOL | - | - | -
RXN-8653_REVERSE | acetate: C2H3O2 + H+: H + norajmaline: C19H24N2O2 -> H2O: H2O + acetylnorajmaline: C21H26N2O3 | CCO-CYTOSOL | - | - | -
_5-HYDROXYPENTANOATE-COA-TRANSFERASE-RXN_REVERSE: 5-HYDROXYPENTANOATE-COA-TRANSFERASE-RXN_REVERSE | 5-hydroxypentanoyl-CoA: C26H40N7O18P3S + acetate: C2H3O2 -> 5-hydroxypentanoate: C5H9O3 + acetyl-CoA: C23H34N7O17P3S | CCO-CYTOSOL | - | - | -
RXN-11290_REVERSE | acetate: C2H3O2 + H+: H + a deacetylated peptidoglycan: -> H2O: H2O + a peptidoglycan: | CCO-CYTOSOL | - | - | -
ACETYLCHOLINESTERASE-RXN_REVERSE | acetate: C2H3O2 + H+: H + choline: C5H14NO -> H2O: H2O + acetylcholine: C7H16NO2 | CCO-CYTOSOL | - | - | -
CHOLINE-O-ACETYLTRANSFERASE-RXN_REVERSE | coenzyme A: C21H32N7O16P3S + acetylcholine: C7H16NO2 -> acetyl-CoA: C23H34N7O17P3S + choline: C5H14NO | CCO-CYTOSOL | - | - | -
SPHINGOMYELIN-PHOSPHODIESTERASE-D-RXN_REVERSE | ceramide 1-phosphate: + H+: H + choline: C5H14NO -> H2O: H2O + a sphingomyelin: | CCO-CYTOSOL | - | - | -
RXN-10638_REVERSE | an L-1-phosphatidylserine: + choline: C5H14NO -> a phosphatidylcholine: + L-serine: C3H7NO3 | CCO-CYTOSOL | - | - | -
RXN-12563 | an 11-cis retinol-[cellular-retinol-binding-protein]: + a phosphatidylcholine: -> a cellular-retinol-binding protein: + an 11-cis-retinyl ester: + a 1-lysophosphatidylcholine: | CCO-CYTOSOL | - | - | -
RXN-12438_REVERSE | a fatty acid: + a phosphatidylcholine: -> H2O: H2O + a 1-lysophosphatidylcholine: | CCO-CYTOSOL | - | - | -
_2.3.1.62-RXN_REVERSE: 2.3.1.62-RXN_REVERSE | coenzyme A: C21H32N7O16P3S + a phosphatidylcholine: -> a 1-lysophosphatidylcholine: + an acyl-CoA: | CCO-CYTOSOL | - | - | -
CHOLINE-SULFATASE-RXN_REVERSE | sulfate: O4S + H+: H + choline: C5H14NO -> H2O: H2O + choline sulfate: C5H13NO4S | CCO-CYTOSOL | - | - | -
SULFOCYS-RXN_REVERSE | acetate: C2H3O2 + H+: H + S-sulfo-L-cysteine: C3H6NO5S2 -> thiosulfate: HO3S2 + O-acetyl-L-serine: C5H9NO4 | CCO-CYTOSOL | - | - | -
_1.8.5.2-RXN: 1.8.5.2-RXN | 2 thiosulfate: HO3S2 + a quinone: -> tetrathionate: O6S4 + a quinol: | CCO-CYTOSOL | - | - | -
THIOSULFATE-DEHYDROGENASE-RXN_REVERSE | tetrathionate: O6S4 + 2 a reduced cytochrome c: -> 2 thiosulfate: HO3S2 + 2 an oxidized cytochrome c: | CCO-CYTOSOL | - | - | -
_3.12.1.1-RXN_REVERSE: 3.12.1.1-RXN_REVERSE | thiosulfate: HO3S2 + sulfate: O4S + H+: H -> H2O: H2O + trithionate: O6S3 | CCO-CYTOSOL | - | - | -
N-ACETYLGLUCOSAMINE-DEACETYLASE-RXN_REVERSE | acetate: C2H3O2 + H+: H + D-glucosamine: C6H13NO5 -> H2O: H2O + N-acetyl-D-glucosamine: C8H15NO6 | CCO-CYTOSOL | - | - | -
RXN-12627_REVERSE | N-acetyl-D-glucosamine: C8H15NO6 + N-acetyl-alpha-D-glucosamine 1-phosphate: C8H14NO9P -> phosphate: HO4P + N,N+-diacetylchitobiose: C16H28N2O11 | CCO-CYTOSOL | - | - | -
_3.1.3.69-RXN_REVERSE: 3.1.3.69-RXN_REVERSE | 2-(beta-D-glucosyl)-sn-glycerol: C9H18O8 + phosphate: HO4P -> H2O: H2O + 2-(beta-D-glucosyl)-sn-glycerol-3-phosphate: C9H17O11P | CCO-CYTOSOL | - | - | -
PSERPHOSPHA-RXN_REVERSE | (L) or (D)-serine: C3H7NO3 + phosphate: HO4P -> H2O: H2O + H+: H + L(or D)-O-phosphoserine: C3H5NO6P | CCO-CYTOSOL | - | - | -
_2.4.1.214-RXN_REVERSE: 2.4.1.214-RXN_REVERSE | GDP: C10H12N5O11P2 + H+: H + N(4)-{N-acetyl-beta-D-glucosaminyl-(1,2)-alpha-D-mannosyl-(1,3)-[N-acetyl-beta-D-glucosaminyl-(1,2)-alpha-D-mannosyl-(1,6)]-beta-D-mannosyl-(1,4)-N-acetyl-beta-D-glucosaminyl-(1,4)-[alpha-L-fucosyl-(1,3)]-N-acetyl-beta-D-glucosaminyl}asparagine: C60H100N6O42 -> N4-{N-acetyl-beta-D-glucosaminyl-(1,2)-alpha-D-mannosyl-(1,3)-[N-acetyl-beta-D-glucosaminyl-(1,2)-alpha-D-mannosyl-(1,6)]-beta-D-mannosyl-(1,4)-N-acetyl-beta-D-glucosaminyl-(1,4)-N-acetyl-beta-D-glucosaminyl}asparagine: C54H90N6O38 + GDP-L-fucose: C16H23N5O15P2 | CCO-CYTOSOL | - | - | -